A KEGG organism pathway
Organism: Segniliparus rotundus (Prokaryotes > Bacteria > Actinomycetota > Segniliparus)
Derived from the reference map by orthology, which does not show that the pathway is active here.

[Reaction sequence 1]
1) Acetyl-[acyl-carrier protein] + Malonyl-[acyl-carrier protein] => Acetoacetyl-[acp]. Acetyl-[acyl-carrier protein] + Malonyl-[acyl-carrier protein] <=> Acetoacetyl-[acp] + CO2 + Acyl-carrier protein (R04355, EC 2.3.1.-). Catalysed by fatty acid synthase, bacteria type: Srot_2540.
2) Acetoacetyl-[acp] => (3R)-3-Hydroxybutanoyl-[acyl-carrier protein]. (3R)-3-Hydroxybutanoyl-[acyl-carrier protein] + NADP+ <=> Acetoacetyl-[acp] + NADPH + H+ (R04533, EC 1.1.1.100, 2.3.1.-). Catalysed by 3-oxoacyl-[acyl-carrier protein] reductase: Srot_2161; fatty acid synthase, bacteria type: Srot_2540.
3) (3R)-3-Hydroxybutanoyl-[acyl-carrier protein] => But-2-enoyl-[acyl-carrier protein]. (3R)-3-Hydroxybutanoyl-[acyl-carrier protein] <=> But-2-enoyl-[acyl-carrier protein] + H2O (R04428, EC 2.3.1.-). Catalysed by fatty acid synthase, bacteria type: Srot_2540.
4) But-2-enoyl-[acyl-carrier protein] => Butyryl-[acp]. Butyryl-[acp] + NAD+ <=> But-2-enoyl-[acyl-carrier protein] + NADH + H+ (R04429, EC 2.3.1.-). Catalysed by fatty acid synthase, bacteria type: Srot_2540.
5) Butyryl-[acp] + Malonyl-[acyl-carrier protein] => 3-Oxohexanoyl-[acp]. Butyryl-[acp] + Malonyl-[acyl-carrier protein] <=> 3-Oxohexanoyl-[acp] + CO2 + Acyl-carrier protein (R04952, EC 2.3.1.-). Catalysed by fatty acid synthase, bacteria type: Srot_2540.
6) 3-Oxohexanoyl-[acp] => (3R)-3-Hydroxyhexanoyl-[acyl-carrier protein]. (3R)-3-Hydroxyhexanoyl-[acyl-carrier protein] + NADP+ <=> 3-Oxohexanoyl-[acp] + NADPH + H+ (R04953, EC 1.1.1.100, 2.3.1.-). Catalysed by 3-oxoacyl-[acyl-carrier protein] reductase: Srot_2161; fatty acid synthase, bacteria type: Srot_2540.
7) (3R)-3-Hydroxyhexanoyl-[acyl-carrier protein] => trans-Hex-2-enoyl-[acp]. (3R)-3-Hydroxyhexanoyl-[acyl-carrier protein] <=> trans-Hex-2-enoyl-[acp] + H2O (R04954, EC 2.3.1.-). Catalysed by fatty acid synthase, bacteria type: Srot_2540.
8) trans-Hex-2-enoyl-[acp] => Hexanoyl-[acp]. Hexanoyl-[acp] + NAD+ <=> trans-Hex-2-enoyl-[acp] + NADH + H+ (R04955, EC 2.3.1.-). Catalysed by fatty acid synthase, bacteria type: Srot_2540.
9) Hexanoyl-[acp] + Malonyl-[acyl-carrier protein] => 3-Oxooctanoyl-[acp]. Hexanoyl-[acp] + Malonyl-[acyl-carrier protein] <=> 3-Oxooctanoyl-[acp] + CO2 + Acyl-carrier protein (R04957, EC 2.3.1.-). Catalysed by fatty acid synthase, bacteria type: Srot_2540.
10) 3-Oxooctanoyl-[acp] => (3R)-3-Hydroxyoctanoyl-[acyl-carrier protein]. (3R)-3-Hydroxyoctanoyl-[acyl-carrier protein] + NADP+ <=> 3-Oxooctanoyl-[acp] + NADPH + H+ (R04536, EC 1.1.1.100, 2.3.1.-). Catalysed by 3-oxoacyl-[acyl-carrier protein] reductase: Srot_2161; fatty acid synthase, bacteria type: Srot_2540.
11) (3R)-3-Hydroxyoctanoyl-[acyl-carrier protein] => trans-Oct-2-enoyl-[acp]. (3R)-3-Hydroxyoctanoyl-[acyl-carrier protein] <=> trans-Oct-2-enoyl-[acp] + H2O (R04537, EC 2.3.1.-). Catalysed by fatty acid synthase, bacteria type: Srot_2540.
12) trans-Oct-2-enoyl-[acp] => Octanoyl-[acp]. Octanoyl-[acp] + NAD+ <=> trans-Oct-2-enoyl-[acp] + NADH + H+ (R04958, EC 2.3.1.-). Catalysed by fatty acid synthase, bacteria type: Srot_2540.
13) Octanoyl-[acp] + Malonyl-[acyl-carrier protein] => 3-Oxodecanoyl-[acp]. Octanoyl-[acp] + Malonyl-[acyl-carrier protein] <=> 3-Oxodecanoyl-[acp] + CO2 + Acyl-carrier protein (R04960, EC 2.3.1.-). Catalysed by fatty acid synthase, bacteria type: Srot_2540.
14) 3-Oxodecanoyl-[acp] => (3R)-3-Hydroxydecanoyl-[acyl-carrier protein]. (3R)-3-Hydroxydecanoyl-[acyl-carrier protein] + NADP+ <=> 3-Oxodecanoyl-[acp] + NADPH (R04534, EC 1.1.1.100, 2.3.1.-). Catalysed by 3-oxoacyl-[acyl-carrier protein] reductase: Srot_2161; fatty acid synthase, bacteria type: Srot_2540.
15) (3R)-3-Hydroxydecanoyl-[acyl-carrier protein] => trans-Dec-2-enoyl-[acp]. (3R)-3-Hydroxydecanoyl-[acyl-carrier protein] <=> trans-Dec-2-enoyl-[acp] + H2O (R04535, EC 2.3.1.-). Catalysed by fatty acid synthase, bacteria type: Srot_2540.
16) trans-Dec-2-enoyl-[acp] => Decanoyl-[acp]. Decanoyl-[acp] + NAD+ <=> trans-Dec-2-enoyl-[acp] + NADH + H+ (R04961, EC 2.3.1.-). Catalysed by fatty acid synthase, bacteria type: Srot_2540.
17) Decanoyl-[acp] + Malonyl-[acyl-carrier protein] => 3-Oxododecanoyl-[acp]. Decanoyl-[acp] + Malonyl-[acyl-carrier protein] <=> 3-Oxododecanoyl-[acp] + CO2 + Acyl-carrier protein (R04963, EC 2.3.1.-). Catalysed by fatty acid synthase, bacteria type: Srot_2540.
18) 3-Oxododecanoyl-[acp] => (3R)-3-Hydroxydodecanoyl-[acyl-carrier protein]. (3R)-3-Hydroxydodecanoyl-[acyl-carrier protein] + NADP+ <=> 3-Oxododecanoyl-[acp] + NADPH + H+ (R04964, EC 1.1.1.100, 2.3.1.-). Catalysed by 3-oxoacyl-[acyl-carrier protein] reductase: Srot_2161; fatty acid synthase, bacteria type: Srot_2540.
19) (3R)-3-Hydroxydodecanoyl-[acyl-carrier protein] => trans-Dodec-2-enoyl-[acp]. (3R)-3-Hydroxydodecanoyl-[acyl-carrier protein] <=> trans-Dodec-2-enoyl-[acp] + H2O (R04965, EC 2.3.1.-). Catalysed by fatty acid synthase, bacteria type: Srot_2540.
20) trans-Dodec-2-enoyl-[acp] => Dodecanoyl-[acyl-carrier protein]. Dodecanoyl-[acyl-carrier protein] + NAD+ <=> trans-Dodec-2-enoyl-[acp] + NADH + H+ (R04724, EC 2.3.1.-). Catalysed by fatty acid synthase, bacteria type: Srot_2540.
21) Dodecanoyl-[acyl-carrier protein] + Malonyl-[acyl-carrier protein] => 3-Oxotetradecanoyl-[acp]. Dodecanoyl-[acyl-carrier protein] + Malonyl-[acyl-carrier protein] <=> 3-Oxotetradecanoyl-[acp] + CO2 + Acyl-carrier protein (R04726, EC 2.3.1.-). Catalysed by fatty acid synthase, bacteria type: Srot_2540.
22) 3-Oxotetradecanoyl-[acp] => (3R)-3-Hydroxytetradecanoyl-[acyl-carrier protein]. (3R)-3-Hydroxytetradecanoyl-[acyl-carrier protein] + NADP+ <=> 3-Oxotetradecanoyl-[acp] + NADPH + H+ (R04566, EC 1.1.1.100, 2.3.1.-). Catalysed by 3-oxoacyl-[acyl-carrier protein] reductase: Srot_2161; fatty acid synthase, bacteria type: Srot_2540.
23) (3R)-3-Hydroxytetradecanoyl-[acyl-carrier protein] => trans-Tetradec-2-enoyl-[acp]. (3R)-3-Hydroxytetradecanoyl-[acyl-carrier protein] <=> trans-Tetradec-2-enoyl-[acp] + H2O (R04568, EC 2.3.1.-). Catalysed by fatty acid synthase, bacteria type: Srot_2540.
24) trans-Tetradec-2-enoyl-[acp] => Tetradecanoyl-[acp]. Tetradecanoyl-[acp] + NAD+ <=> trans-Tetradec-2-enoyl-[acp] + NADH + H+ (R04966, EC 2.3.1.-). Catalysed by fatty acid synthase, bacteria type: Srot_2540.
25) Tetradecanoyl-[acp] + Malonyl-[acyl-carrier protein] => 3-Oxohexadecanoyl-[acp]. Tetradecanoyl-[acp] + Malonyl-[acyl-carrier protein] <=> 3-Oxohexadecanoyl-[acp] + CO2 + Acyl-carrier protein (R04968, EC 2.3.1.-). Catalysed by fatty acid synthase, bacteria type: Srot_2540.
26) 3-Oxohexadecanoyl-[acp] => (3R)-3-Hydroxypalmitoyl-[acyl-carrier protein]. (3R)-3-Hydroxypalmitoyl-[acyl-carrier protein] + NADP+ <=> 3-Oxohexadecanoyl-[acp] + NADPH + H+ (R04543, EC 1.1.1.100, 2.3.1.-). Catalysed by 3-oxoacyl-[acyl-carrier protein] reductase: Srot_2161; fatty acid synthase, bacteria type: Srot_2540.
27) (3R)-3-Hydroxypalmitoyl-[acyl-carrier protein] => trans-Hexadec-2-enoyl-[acp]. (3R)-3-Hydroxypalmitoyl-[acyl-carrier protein] <=> trans-Hexadec-2-enoyl-[acp] + H2O (R04544, EC 2.3.1.-). Catalysed by fatty acid synthase, bacteria type: Srot_2540.
28) trans-Hexadec-2-enoyl-[acp] => Hexadecanoyl-[acp]. Hexadecanoyl-[acp] + NAD+ <=> trans-Hexadec-2-enoyl-[acp] + NADH + H+ (R04969, EC 2.3.1.-). Catalysed by fatty acid synthase, bacteria type: Srot_2540.

[Reaction sequence 2 (genes listed for only part of it)]
1) Palmitoyl-CoA => trans-Hexadec-2-enoyl-CoA. Palmitoyl-CoA + FAD <=> trans-Hexadec-2-enoyl-CoA + FADH2 (R01279, EC 1.3.8.7, 1.3.8.8). Catalysed by acyl-CoA dehydrogenase: Srot_1748, Srot_1749, Srot_2414, Srot_2758; long-chain-acyl-CoA dehydrogenase: Srot_0950.
2) trans-Hexadec-2-enoyl-CoA <=> (S)-3-Hydroxyhexadecanoyl-CoA. (S)-3-Hydroxyhexadecanoyl-CoA <=> trans-Hexadec-2-enoyl-CoA + H2O (R04738, EC 4.2.1.17). Catalysed by enoyl-CoA hydratase: Srot_1373; 3-hydroxyacyl-CoA dehydrogenase / enoyl-CoA hydratase / 3-hydroxybutyryl-CoA epimerase: Srot_2536.
3) (S)-3-Hydroxyhexadecanoyl-CoA <=> 3-Oxopalmitoyl-CoA. (S)-3-Hydroxyhexadecanoyl-CoA + NAD+ <=> 3-Oxopalmitoyl-CoA + NADH + H+ (R04737, EC 1.1.1.35). Catalysed by 3-hydroxyacyl-CoA dehydrogenase / enoyl-CoA hydratase / 3-hydroxybutyryl-CoA epimerase: Srot_2536.
4) 3-Oxopalmitoyl-CoA <=> Tetradecanoyl-CoA + Acetyl-CoA. Tetradecanoyl-CoA + Acetyl-CoA <=> CoA + 3-Oxopalmitoyl-CoA (R03991, EC 2.3.1.16). Catalysed by acetyl-CoA acyltransferase: Srot_0479.
5) Tetradecanoyl-CoA => trans-Tetradec-2-enoyl-CoA. Tetradecanoyl-CoA + FAD <=> trans-Tetradec-2-enoyl-CoA + FADH2 (R03990, EC 1.3.8.7, 1.3.8.8). Catalysed by acyl-CoA dehydrogenase: Srot_1748, Srot_1749, Srot_2414, Srot_2758; long-chain-acyl-CoA dehydrogenase: Srot_0950.
6) trans-Tetradec-2-enoyl-CoA <=> (S)-3-Hydroxytetradecanoyl-CoA. (S)-3-Hydroxytetradecanoyl-CoA <=> trans-Tetradec-2-enoyl-CoA + H2O (R04740, EC 4.2.1.17). Catalysed by enoyl-CoA hydratase: Srot_1373; 3-hydroxyacyl-CoA dehydrogenase / enoyl-CoA hydratase / 3-hydroxybutyryl-CoA epimerase: Srot_2536.
7) (S)-3-Hydroxytetradecanoyl-CoA <=> 3-Oxotetradecanoyl-CoA. (S)-3-Hydroxytetradecanoyl-CoA + NAD+ <=> 3-Oxotetradecanoyl-CoA + NADH (R04739, EC 1.1.1.35). Catalysed by 3-hydroxyacyl-CoA dehydrogenase / enoyl-CoA hydratase / 3-hydroxybutyryl-CoA epimerase: Srot_2536.
8) 3-Oxotetradecanoyl-CoA <=> Lauroyl-CoA + Acetyl-CoA. Lauroyl-CoA + Acetyl-CoA <=> CoA + 3-Oxotetradecanoyl-CoA (R03858, EC 2.3.1.16). Catalysed by acetyl-CoA acyltransferase: Srot_0479.
9) Lauroyl-CoA => 2-trans-Dodecenoyl-CoA. Lauroyl-CoA + FAD <=> 2-trans-Dodecenoyl-CoA + FADH2 (R03857, EC 1.3.8.7, 1.3.8.8). Catalysed by acyl-CoA dehydrogenase: Srot_1748, Srot_1749, Srot_2414, Srot_2758; long-chain-acyl-CoA dehydrogenase: Srot_0950.
10) 2-trans-Dodecenoyl-CoA <=> (S)-3-Hydroxydodecanoyl-CoA. (S)-3-Hydroxydodecanoyl-CoA <=> 2-trans-Dodecenoyl-CoA + H2O (R04170, EC 4.2.1.17). Catalysed by enoyl-CoA hydratase: Srot_1373; 3-hydroxyacyl-CoA dehydrogenase / enoyl-CoA hydratase / 3-hydroxybutyryl-CoA epimerase: Srot_2536.
11) (S)-3-Hydroxydodecanoyl-CoA <=> 3-Oxododecanoyl-CoA. (S)-3-Hydroxydodecanoyl-CoA + NAD+ <=> 3-Oxododecanoyl-CoA + NADH + H+ (R04741, EC 1.1.1.35). Catalysed by 3-hydroxyacyl-CoA dehydrogenase / enoyl-CoA hydratase / 3-hydroxybutyryl-CoA epimerase: Srot_2536.
12) 3-Oxododecanoyl-CoA <=> Decanoyl-CoA + Acetyl-CoA. Decanoyl-CoA + Acetyl-CoA <=> CoA + 3-Oxododecanoyl-CoA (R04742, EC 2.3.1.16). Catalysed by acetyl-CoA acyltransferase: Srot_0479.
13) Decanoyl-CoA => trans-Dec-2-enoyl-CoA. Decanoyl-CoA + FAD <=> trans-Dec-2-enoyl-CoA + FADH2 (R04754, EC 1.3.8.7, 1.3.8.8). Catalysed by acyl-CoA dehydrogenase: Srot_1748, Srot_1749, Srot_2414, Srot_2758; long-chain-acyl-CoA dehydrogenase: Srot_0950.
14) trans-Dec-2-enoyl-CoA <=> (S)-Hydroxydecanoyl-CoA. (S)-Hydroxydecanoyl-CoA <=> trans-Dec-2-enoyl-CoA + H2O (R04744, EC 4.2.1.17). Catalysed by enoyl-CoA hydratase: Srot_1373; 3-hydroxyacyl-CoA dehydrogenase / enoyl-CoA hydratase / 3-hydroxybutyryl-CoA epimerase: Srot_2536.
15) (S)-Hydroxydecanoyl-CoA <=> 3-Oxodecanoyl-CoA. Reaction R04743. No gene is listed for this step.
16) 3-Oxodecanoyl-CoA <=> Octanoyl-CoA + Acetyl-CoA. Octanoyl-CoA + Acetyl-CoA <=> CoA + 3-Oxodecanoyl-CoA (R03778, EC 2.3.1.16). Catalysed by acetyl-CoA acyltransferase: Srot_0479.
17) Octanoyl-CoA => trans-Oct-2-enoyl-CoA. Octanoyl-CoA + FAD <=> trans-Oct-2-enoyl-CoA + FADH2 (R03777, EC 1.3.8.7, 1.3.8.8). Catalysed by acyl-CoA dehydrogenase: Srot_1748, Srot_1749, Srot_2414, Srot_2758; long-chain-acyl-CoA dehydrogenase: Srot_0950.
18) trans-Oct-2-enoyl-CoA <=> (S)-3-Hydroxyoctanoyl-CoA. (S)-3-Hydroxyoctanoyl-CoA <=> trans-Oct-2-enoyl-CoA + H2O (R04746, EC 4.2.1.17). Catalysed by enoyl-CoA hydratase: Srot_1373; 3-hydroxyacyl-CoA dehydrogenase / enoyl-CoA hydratase / 3-hydroxybutyryl-CoA epimerase: Srot_2536.
19) (S)-3-Hydroxyoctanoyl-CoA <=> 3-Oxooctanoyl-CoA. (S)-3-Hydroxyoctanoyl-CoA + NAD+ <=> 3-Oxooctanoyl-CoA + NADH + H+ (R04745, EC 1.1.1.35). Catalysed by 3-hydroxyacyl-CoA dehydrogenase / enoyl-CoA hydratase / 3-hydroxybutyryl-CoA epimerase: Srot_2536.
20) 3-Oxooctanoyl-CoA <=> Hexanoyl-CoA + Acetyl-CoA. Hexanoyl-CoA + Acetyl-CoA <=> CoA + 3-Oxooctanoyl-CoA (R04747, EC 2.3.1.16). Catalysed by acetyl-CoA acyltransferase: Srot_0479.
21) Hexanoyl-CoA => trans-Hex-2-enoyl-CoA. Hexanoyl-CoA + FAD <=> trans-Hex-2-enoyl-CoA + FADH2 (R04751, EC 1.3.8.7, 1.3.8.8). Catalysed by acyl-CoA dehydrogenase: Srot_1748, Srot_1749, Srot_2414, Srot_2758; long-chain-acyl-CoA dehydrogenase: Srot_0950.
22) trans-Hex-2-enoyl-CoA <=> (S)-Hydroxyhexanoyl-CoA. (S)-Hydroxyhexanoyl-CoA <=> trans-Hex-2-enoyl-CoA + H2O (R04749, EC 4.2.1.17). Catalysed by enoyl-CoA hydratase: Srot_1373; 3-hydroxyacyl-CoA dehydrogenase / enoyl-CoA hydratase / 3-hydroxybutyryl-CoA epimerase: Srot_2536.
23) (S)-Hydroxyhexanoyl-CoA <=> 3-Oxohexanoyl-CoA. (S)-Hydroxyhexanoyl-CoA + NAD+ <=> 3-Oxohexanoyl-CoA + NADH + H+ (R04748, EC 1.1.1.35). Catalysed by 3-hydroxyacyl-CoA dehydrogenase / enoyl-CoA hydratase / 3-hydroxybutyryl-CoA epimerase: Srot_2536.
24) 3-Oxohexanoyl-CoA <=> Butanoyl-CoA + Acetyl-CoA. Acetyl-CoA + Butanoyl-CoA <=> CoA + 3-Oxohexanoyl-CoA (R01177, EC 2.3.1.16, 2.3.1.9). Catalysed by acetyl-CoA C-acetyltransferase: Srot_0579, Srot_2160, Srot_2537; acetyl-CoA acyltransferase: Srot_0479.
25) Butanoyl-CoA <=> Crotonoyl-CoA. Butanoyl-CoA + FAD <=> FADH2 + Crotonoyl-CoA (R01175, EC 1.3.8.7). Catalysed by acyl-CoA dehydrogenase: Srot_1748, Srot_1749, Srot_2414, Srot_2758.
26) Crotonoyl-CoA <=> (S)-3-Hydroxybutanoyl-CoA. (S)-3-Hydroxybutanoyl-CoA <=> Crotonoyl-CoA + H2O (R03026, EC 4.2.1.17). Catalysed by enoyl-CoA hydratase: Srot_1373; 3-hydroxyacyl-CoA dehydrogenase / enoyl-CoA hydratase / 3-hydroxybutyryl-CoA epimerase: Srot_2536.
27) (S)-3-Hydroxybutanoyl-CoA <=> Acetoacetyl-CoA. (S)-3-Hydroxybutanoyl-CoA + NAD+ <=> Acetoacetyl-CoA + NADH + H+ (R01975, EC 1.1.1.35). Catalysed by 3-hydroxyacyl-CoA dehydrogenase / enoyl-CoA hydratase / 3-hydroxybutyryl-CoA epimerase: Srot_2536.
28) Acetoacetyl-CoA <=> Acetyl-CoA. 2 Acetyl-CoA <=> CoA + Acetoacetyl-CoA (R00238, EC 2.3.1.16, 2.3.1.9). Catalysed by acetyl-CoA C-acetyltransferase: Srot_0579, Srot_2160, Srot_2537; acetyl-CoA acyltransferase: Srot_0479.

[Reaction sequence 3]
1) Acetyl-CoA => Malonyl-CoA. ATP + Acetyl-CoA + HCO3- <=> ADP + Orthophosphate + Malonyl-CoA (R00742, EC 6.4.1.2). Catalysed by acetyl-CoA/propionyl-CoA/long-chain acyl-CoA carboxylase, biotin carboxylase, biotin carboxyl carrier protein: Srot_0519.
2) Malonyl-CoA => Malonyl-[acyl-carrier protein]. Malonyl-CoA + Acyl-carrier protein <=> CoA + Malonyl-[acyl-carrier protein] (R01626, EC 2.3.1.39, 2.3.1.-). Catalysed by [acyl-carrier-protein] S-malonyltransferase: Srot_2736; fatty acid synthase, bacteria type: Srot_2540.
3) From the substrate of step 1: Acetyl-CoA => Acetyl-[acyl-carrier protein]. Acetyl-CoA + Acyl-carrier protein <=> CoA + Acetyl-[acyl-carrier protein] (R01624, EC 2.3.1.-). Catalysed by fatty acid synthase, bacteria type: Srot_2540.
4) Acetyl-[acyl-carrier protein] + Malonyl-[acyl-carrier protein] => Acetoacetyl-[acp]. Reaction R04355 (Srot_2540), as in step 1 of reaction sequence 1.
  Alternative to steps 3-4: Acetyl-CoA + Malonyl-[acyl-carrier protein] => Acetoacetyl-[acp]. Acetyl-CoA + Malonyl-[acyl-carrier protein] <=> Acetoacetyl-[acp] + CoA + CO2 (R10707, EC 2.3.1.180). Catalysed by 3-oxoacyl-[acyl-carrier-protein] synthase III: Srot_3011.

[Further reactions]
  Hexadecanoic acid => Palmitoyl-CoA. ATP + Hexadecanoic acid + CoA <=> AMP + Palmitoyl-CoA + Diphosphate (R01280, EC 6.2.1.3). Catalysed by long-chain-fatty-acid---CoA ligase: Srot_2073.
  Hexadecanoyl-[acp] => 3-Oxostearoyl-[acp]. Hexadecanoyl-[acp] + Malonyl-[acyl-carrier protein] <=> 3-Oxostearoyl-[acp] + Acyl-carrier protein + CO2 (R07762, EC 2.3.1.-). Catalysed by fatty acid synthase, bacteria type: Srot_2540.
  3-Oxostearoyl-[acp] => (3R)-3-Hydroxyoctadecanoyl-[acyl-carrier protein]. 3-Oxostearoyl-[acp] + NADPH + H+ <=> (3R)-3-Hydroxyoctadecanoyl-[acyl-carrier protein] + NADP+ (R07763, EC 1.1.1.100, 2.3.1.-). Catalysed by 3-oxoacyl-[acyl-carrier protein] reductase: Srot_2161; fatty acid synthase, bacteria type: Srot_2540.
  (3R)-3-Hydroxyoctadecanoyl-[acyl-carrier protein] => (2E)-Octadecenoyl-[acp]. (3R)-3-Hydroxyoctadecanoyl-[acyl-carrier protein] <=> (2E)-Octadecenoyl-[acp] + H2O (R07764, EC 2.3.1.-). Catalysed by fatty acid synthase, bacteria type: Srot_2540.
  (2E)-Octadecenoyl-[acp] => Octadecanoyl-[acyl-carrier protein]. (2E)-Octadecenoyl-[acp] + NADH + H+ <=> Octadecanoyl-[acyl-carrier protein] + NAD+ (R07765, EC 2.3.1.-). Catalysed by fatty acid synthase, bacteria type: Srot_2540.
  Links Octadecanoyl-[acyl-carrier protein] and Oleoyl-[acyl-carrier protein]. Octadecanoyl-[acyl-carrier protein] + 2 Reduced ferredoxin + Oxygen + 2 H+ <=> Oleoyl-[acyl-carrier protein] + 2 Oxidized ferredoxin + 2 H2O (R03370, EC 1.14.19.2). Catalysed by acyl-[acyl-carrier protein] desaturase: Srot_0112, Srot_0250; acyl-[acyl-carrier protein] desaturase: Srot_2592.
  Hexadecanoyl-[acp] => Palmitoyl-CoA. Hexadecanoyl-[acp] + CoA <=> Palmitoyl-CoA + Acyl-carrier protein (R10700, EC 2.3.1.-). Catalysed by fatty acid synthase, bacteria type: Srot_2540.
  Links Stearoyl-CoA and Oleoyl-CoA. Stearoyl-CoA + NADPH + H+ + Oxygen <=> Oleoyl-CoA + NADP+ + 2 H2O (R12048, EC 1.14.19.-). Catalysed by NADPH-dependent stearoyl-CoA 9-desaturase: Srot_2203; stearoyl-CoA 9-desaturase NADPH oxidoreductase: Srot_2205.

This pathway is Fatty acid metabolism - Segniliparus rotundus.
KEGG pathway srt01212
Class: Pathway map

[Modules complete in this genome]
  beta-Oxidation, acyl-CoA synthesis (M00086)
  Fatty acid biosynthesis, elongation (M00083)
  beta-Oxidation (M00087)
